Path2Models BMID000000140376: D-Alanine metabolism
Organism: Rickettsia rickettsii str. Arizona
2 reactions and 2 genes.
The model assigns no subsystems; reactions are grouped by the KEGG pathway of their KEGG reaction, so a group may be only a fragment of its pathway. Arrows are two-way because the pipeline did not curate directions.

1. D-alanine:D-alanine ligase (ADP-forming), EC 6.3.2.4
   H(+) + D-alanyl-D-alanine + ADP + phosphate ⇌ 2 D-alanine zwitterion + ATP  (intracellular)
   Genes: RPO_01890
   KEGG R01150

2. alanine racemase, EC 5.1.1.1
   D-alanine zwitterion ⇌ L-alanine zwitterion  (intracellular)
   Genes: RPO_00740
   KEGG R00401

Genes: RPO_01890, RPO_00740